One subsystem of AGORA2 Escherichia coli MP021017 3, a genome-scale metabolic model of Escherichia coli MP021017 3, version 2.01: 19 reactions and 12 genes.

reaction | equation | compartment | EC | gene rule | PMID
8-amino-7-oxononanoate synthase | L-alanine + H+ + Pimeloyl-CoA <-> 8-Amino-7-oxononanoate + CO2 + CoA | cytosol | 2.3.1.47 | - | -
adenosylmethionine-8-amino-7-oxononanoate transaminase | 8-Amino-7-oxononanoate + S-Adenosyl-L-methionine <-> S-Adenosyl-4-methylthio-2-oxobutanoate + 7,8-Diaminononanoate | cytosol | 2.6.1.62 | 1116059.3.981.peg | -
dethiobiotin synthase | ATP + CO2 + 7,8-Diaminononanoate -> ADP + Dethiobiotin + 3 H+ + phosphate | cytosol | 6.3.3.3 | 1116059.3.1903.peg or 1116059.3.985.peg | -
Biotin synthase | S-Adenosyl-L-methionine + Dethiobiotin + Sulfur -> Biotin + 5-Deoxyadenosine + H+ + L-methionine | cytosol | 2.8.1.6 | 1116059.3.982.peg | -
Biotin-amide amidohydrolase | Biotin amide + H2O <-> Biotin + Ammonium | cytosol | - | ECMP0210173_RS23490 or WP_001688133.1 | -
Biotin sulfoxide reductase | d-biotin d-sulfoxide + H+ + NADH -> Biotin + H2O + NAD+ | cytosol | 1.-.-.- | ECMP0210173_RS21060 | -
Biotin sulfoxide reductase | d-biotin d-sulfoxide + H+ + NADPH -> Biotin + H2O + NADP+ | cytosol | 1.-.-.- | ECMP0210173_RS21060 | -
biotin-carboxyl-carrier-protein:carbon-dioxide ligase (ADP-forming) | Holocarboxylase (biotin covalent bound to Lys residue of apoC) + ATP + Bicarbonate -> ADP + Carboxybiotin-carboxyl-carrier protein + H+ + phosphate | cytosol | - | (ECMP0210173_RS19530 and unknown gene and ECMP0210173_RS00790 and ECMP0210173_RS19535) or WP_001408512.1 | -
Biotinidase (Biotin) | Biocytin + H2O -> Biotin + L-lysine | cytosol | 3.5.1.12 | ECMP0210173_RS23490 or WP_001688133.1 | -
Malonyl-CoA methyltransferase BioC | S-Adenosyl-L-methionine + Malonyl-CoA -> S-Adenosyl-L-homocysteine + Malonyl-CoA methyl ester | cytosol | 2.1.1.197 | - | -
Malonyl-CoA condensation catalyzed by FabH | H+ + Malonyl-[acyl-carrier protein] + Malonyl-CoA methyl ester -> 3-ketoglutaryl-ACP methyl ester + CO2 + CoA | cytosol | - | - | -
3-ketoacyl-ACP-reductase (FabG) | 3-ketoglutaryl-ACP methyl ester + H+ + NADPH -> 3-hydroxyglutaryl-ACP methyl ester + NADP+ | cytosol | - | - | -
3-hydroxyacyl-ACP-dehydratase (FabZ) | 3-hydroxyglutaryl-ACP methyl ester -> Enoylglutaryl-ACP methyl ester + H2O | cytosol | - | - | -
Enoyl-ACP-reductase (FabI) | Enoylglutaryl-ACP methyl ester + H+ + NADPH -> Glutaryl-ACP methyl ester + NADP+ | cytosol | - | - | -
Glutaryl-ACP condensation catalyzed by FabB or FabF | Glutaryl-ACP methyl ester + H+ + Malonyl-[acyl-carrier protein] -> 3-ketopimeloyl-ACP methyl ester + acyl carrier protein + CO2 | cytosol | - | - | -
3-ketoacyl-ACP-reductase (FabG) | 3-ketopimeloyl-ACP methyl ester + H+ + NADPH -> 3-hydroxypimeloyl-ACP methyl ester + NADP+ | cytosol | - | - | -
3-hydroxyacyl-ACP-dehydratase (FabZ) | 3-hydroxypimeloyl-ACP methyl ester -> Enoylpimeloyl-ACP methyl ester + H2O | cytosol | - | - | -
Enoyl-ACP-reductase (FabI) | Enoylpimeloyl-ACP methyl ester + H+ + NADPH -> NADP+ + Pimeloyl-ACP methyl ester | cytosol | - | - | -
Cleavage of ester from pimeloyl-ACP methyl ester (BioH) | H2O + Pimeloyl-ACP methyl ester -> H+ + methanol + Pimeloyl-ACP | cytosol | 3.1.1.85 | 1116059.3.4036_4.peg | -

Subsystem: Biotin metabolism